Alanine and aspartate metabolism in Escherichia coli KTE19
Subsystem of AGORA2 Escherichia coli KTE19, a genome-scale metabolic model of Escherichia coli KTE19, version 2.01. It holds 12 reactions and 18 genes.

1. Alanine Racemase, EC 5.1.1.1
   L-alanine <-> D-alanine  (cytosol)
   Genes: 1169338.3.621.peg or 1169338.3.3813.peg
   Rhea 20252; KEGG R00401; MetaNetX MNXR95693

2. D-alanine--D-alanine ligase (EC 6.3.2.4)
   2 D-alanine + ATP -> ADP + D-Alanyl-D-alanine + H+ + phosphate  (cytosol)
   MetaNetX MNXR614

3. D-Amino acid dehydrogenase, EC 1.4.99.1
   D-alanine + FAD + H2O -> FADH2 + Ammonium + Pyruvate  (cytosol)
   Genes: WE5_RS20190 or WP_016232985.1
   MetaNetX MNXR82105

4. N-Acetyl-L-Aspartate Amidohydrolase, EC 3.5.1.15
   N-acetyl-L-aspartate(2-) + H2O -> Acetate + L-aspartate  (cytosol)
   Genes: WE5_RS16720
   MetaNetX MNXR101806

5. Argininosuccinate Synthase, EC 6.3.4.5
   L-aspartate + ATP + L-citrulline -> AMP + N(omega)-(L-Arginino)succinate + H+ + Diphosphate  (cytosol)
   Genes: 1169338.3.2886_23.peg
   Rhea 10935; KEGG R01954; MetaNetX MNXR95949

6. Argininosuccinate Lyase, EC 4.3.2.1
   N(omega)-(L-Arginino)succinate <-> L-arginine + Fumarate  (cytosol)
   Genes: 1169338.3.3718_26.peg or 1169338.3.532_25.peg
   Rhea 24023; KEGG R01086; MetaNetX MNXR95948

7. Asparagine Synthase (Glutamine-Hydrolysing), EC 6.3.5.4
   L-aspartate + ATP + L-glutamine + H2O -> AMP + L-asparagine + L-glutamate + H+ + Diphosphate  (cytosol)
   Genes: 1169338.3.4848_11.peg
   Rhea 12231; KEGG R00578; MetaNetX MNXR96059

8. L Aspartate ammonia ligase ADP forming
   L-aspartate + ATP + Ammonium <-> ADP + L-asparagine + H+ + phosphate  (cytosol)
   Genes: WE5_RS10470
   MetaNetX MNXR93660

9. L-Asparagine Amidohydrolase / Cyanoamino Acid Metabolism / Nitrogen Metabolism Ec:3.5.1.1 Ec:3.5.1.38
   L-asparagine + H2O -> L-aspartate + Ammonium  (cytosol)
   Genes: 1169338.3.1395_16.peg or 1169338.3.2651_15.peg
   MetaNetX MNXR81754

10. asparagine synthetase, EC 6.3.1.1
   L-aspartate + ATP + Ammonium -> AMP + L-asparagine + H+ + Diphosphate  (cytosol)
   Genes: 1169338.3.3483.peg
   MetaNetX MNXR81756

11. L-aspartase, EC 4.3.1.1
   L-aspartate -> Fumarate + Ammonium  (cytosol)
   Genes: WE5_RS04570 or WP_000069437.1
   Rhea 16604; KEGG R00490; MetaNetX MNXR96099

12. Aspartate Transaminase, EC 2.6.1.1
   2-Oxoglutarate + L-aspartate <-> L-glutamate + Oxaloacetate  (cytosol)
   Genes: 1169338.3.233.peg or 1169338.3.2350.peg or 1169338.3.4108.peg
   Rhea 21827; KEGG R00355; MetaNetX MNXR96079